Tropane, piperidine and pyridine alkaloid biosynthesis in Paenibacillus polymyxa (strain E681)
Subsystem of Path2Models BMID000000141863, a genome-scale metabolic model of Paenibacillus polymyxa (strain E681). It holds 4 reactions and 2 genes.
The model assigns no subsystems; reactions are grouped by the KEGG pathway of their KEGG reaction, so a group may be only a fragment of its pathway. Arrows are two-way because the pipeline did not curate directions.

- 2-oxoglutarate + L-phenylalanine ⇌ keto-phenylpyruvate + L-glutamate in the intracellular. L-Phenylalanine:2-oxoglutarate aminotransferase (EC 2.6.1.1, 2.6.1.24, 2.6.1.42, 2.6.1.5, 2.6.1.57, 2.6.1.58, 2.6.1.60, 2.6.1.7, 2.6.1.9), encoded by PPE_02735.
- pyruvate + L-phenylalanine ⇌ keto-phenylpyruvate + L-alanine zwitterion in the intracellular. L-phenylalanine:pyruvate aminotransferase (EC 2.6.1.58), encoded by PPE_02735.
- H(+) + H2O + L-1-piperideine-6-carboxylate ⇌ allysine zwitterion in the intracellular. (S)-2-Amino-6-oxohexanoate hydro-lyase (spontaneous) (EC 1.4.1.18), no gene assigned.
- H(+) + L-lysinium(1+) ⇌ CO(2) + cadaverine in the intracellular. L-lysine carboxy-lyase (cadaverine-forming) (EC 4.1.1.18), encoded by MetaCyc_GH6J_2960_MONOMER.